One subsystem of OVCAR_5_Zielinski_2017_core (PhysiCelldFBA/dfba_sbml_models), a genome-scale metabolic model of Homo sapiens: 4 reactions and 2 genes.
The model file names no subsystems; reactions are grouped by the subsystem or pathway that their identifiers have in BiGG, VMH, KEGG or MetaCyc, so a group may be only a fragment of its pathway.

- H+ + NADH + O2 + Palmitoyl-CoA (n-C16:0CoA) → 2 H2O + Hexadecenoyl-CoA (n-C16:1CoA) + NAD+ in the cytosol. palmitoyl-CoA desaturase (n-C16:0CoA -> n-C16:1CoA), encoded by SCD.
- 3 H+ + Malonyl-CoA + 2 NADPH + Palmitoyl-CoA (n-C16:0CoA) → CO2 + CoA + H2O + 2 NADP+ + Stearoyl-CoA (n-C18:0CoA) in the cytosol. fatty-acyl-CoA synthase (n-C18:0CoA) (EC 2.3.1.86), encoded by FASN.
- H+ + NADH + O2 + Stearoyl-CoA (n-C18:0CoA) → 2 H2O + NAD+ + Octadecenoyl-CoA (n-C18:1CoA) in the cytosol. stearoyl-CoA desaturase (n-C18:0CoA -> n-C18:1CoA), encoded by SCD.
- Acetyl-CoA + 20 H+ + 7 Malonyl-CoA + 14 NADPH → 7 CO2 + 8 CoA + 6 H2O + Hexadecanoate (n-C16:0) + 14 NADP+ in the cytosol. b-ketoacyl synthetase (palmitate, n-C16:0) (EC 2.3.1.41, 2.3.1.85), encoded by FASN.

Genes: SCD, FASN

Subsystem: Fatty acid elongation